One subsystem of target_model_Cluster22_t1pks (kaist-sbml/gem), a genome-scale metabolic model of an organism or community that the file does not name: 13 reactions and 39 genes.

1. Trans-aconitate methyltransferase, EC 2.1.1.144
   trans-Aconitate + S-Adenosyl-L-methionine => E-3-carboxy-2-pentenedioate 6-methyl ester + S-Adenosyl-L-homocysteine  (cytoplasm)
   Genes: XNR_RS10285

2. catalase, EC 1.11.1.21, 1.11.1.6
   2 Hydrogen peroxide => 2 H2O + O2  (cytoplasm)
   Genes: XNR_RS20435 or XNR_RS22235 or XNR_RS07910 or XNR_RS09640 or XNR_RS03155 or (XNR_RS20435 and XNR_RS22235 and XNR_RS07910 and XNR_RS09640 and XNR_RS03155 and XNR_RS21835) or XNR_RS20435 or XNR_RS22235 or XNR_RS07910 or XNR_RS09640 or XNR_RS03155

3. crotonyl-CoA carboxylase/reductase
   CO2 + NADPH + Crotonoyl-CoA => (2S)-ethylmalonyl-CoA + NADP+  (cytoplasm)
   Genes: XNR_RS02245 or XNR_RS29195

4. ethylmalonyl-CoA epimerase
   (2S)-ethylmalonyl-CoA <=> (2R)-ethylmalonyl-CoA  (cytoplasm)
   Genes: XNR_RS07135

5. (2R)-ethylmalonyl-CoA CoA-carbonylmutase
   (2R)-ethylmalonyl-CoA <=> (2S)-methylsuccinyl-CoA  (cytoplasm)
   Genes: XNR_RS23100 or XNR_RS02250 or XNR_RS07025

6. choline dehydrogenase, EC 1.1.1, 1.1.1.1
   Choline + NAD+ => NADH + Betaine aldehyde + H+  (cytoplasm)
   Genes: XNR_RS19235

7. betaine-aldehyde dehydrogenase, EC 1.2.1.8
   NAD+ + Betaine aldehyde + H2O => Glycine betaine + NADH + 2 H+  (cytoplasm)
   Genes: XNR_RS06495 or XNR_RS19230 or XNR_RS05885 or XNR_RS07370 or XNR_RS05850 or XNR_RS01790 or XNR_RS16955 or XNR_RS25875 or XNR_RS19845 or XNR_RS23090 or XNR_RS00745 or XNR_RS18910 or XNR_RS20990 or XNR_RS01500 or XNR_RS05790

8. betaine-aldehyde dehydrogenase, EC 1.2.1.8
   Betaine aldehyde + H2O + NADP+ => NADPH + Glycine betaine + 2 H+  (cytoplasm)
   Genes: XNR_RS06495 or XNR_RS19230 or XNR_RS05885 or XNR_RS07370 or XNR_RS05850 or XNR_RS01790 or XNR_RS16955 or XNR_RS25875 or XNR_RS19845 or XNR_RS23090 or XNR_RS00745 or XNR_RS18910 or XNR_RS20990 or XNR_RS01500 or XNR_RS05790

9. glutathione peridoxase, EC 1.11.1.9
   2 Reduced glutathione + Hydrogen peroxide => 2 H2O + Oxidized glutathione  (cytoplasm)
   Genes: XNR_RS03560

10. HCO3 equilibration reaction, EC 4.2.1.1
   H2O + CO2 <=> Bicarbonate + H+  (cytoplasm)
   Genes: XNR_RS23705 or SCO3721 or XNR_RS12445

11. superoxide dismutase, EC 1.15.1.1
   2 Superoxide anion + 2 H+ => O2 + Hydrogen peroxide  (cytoplasm)
   Genes: XNR_RS21345 or XNR_RS07670

12. hydrogen peroxide reductase (thioredoxin), EC 1.11.1.15, 1.11.1.16
   Reduced thioredoxin + Hydrogen peroxide => Oxidized thioredoxin + 2 H2O  (cytoplasm)
   Genes: XNR_RS08800 or XNR_RS14865 or XNR_RS14865

13. uricase, EC 1.7.3.3
   Urate + 2 H2O + O2 => CO2 + Allantoin + Hydrogen peroxide  (cytoplasm)
   Genes: XNR_RS03125 and XNR_RS03120

Genes: XNR_RS10285, XNR_RS06495, XNR_RS19230, XNR_RS05885, XNR_RS07370, XNR_RS05850, XNR_RS01790, XNR_RS16955, XNR_RS25875, XNR_RS19845, XNR_RS23090, XNR_RS00745, XNR_RS18910, XNR_RS20990, XNR_RS01500, XNR_RS05790, XNR_RS20435, XNR_RS22235, XNR_RS07910, XNR_RS09640, XNR_RS03155, XNR_RS21835, XNR_RS02245, XNR_RS29195, XNR_RS19235, XNR_RS23100, XNR_RS02250, XNR_RS07025, XNR_RS07135, XNR_RS03560, XNR_RS23705, SCO3721, XNR_RS12445, XNR_RS21345, XNR_RS07670, XNR_RS08800, XNR_RS14865, XNR_RS03125, XNR_RS03120

Subsystem: Unassigned